One subsystem of Lactobacillus ruminis strain WC1T17 (Tjmoutinho/Lactobacillus), a genome-scale metabolic model of Ligilactobacillus ruminis: 16 reactions and 17 genes.
The model file names no subsystems; reactions are grouped by the subsystem or pathway that their identifiers have in BiGG, VMH, KEGG or MetaCyc, so a group may be only a fragment of its pathway.

1. UDPglucose 4-epimerase, EC 5.1.3.2
   UDP-glucose <=> UDP-galactose  (cytosol)
   Genes: 1623_._13_._peg_._1844 or 1623_._13_._peg_._775

2. UDP-D-galactopyranose furanomutase, EC 5.4.99.9
   UDP-galactose <=> UDP-D-galacto-1,4-furanose  (cytosol)
   Genes: 1623_._13_._peg_._1569 or 1623_._13_._peg_._1846

3. UTP:alpha-D-galactose-1-phosphate uridylyltransferase, EC 2.7.7.10
   UTP + D-Galactose 1-phosphate <=> PPi + UDP-galactose  (cytosol)
   Genes: 1623_._13_._peg_._1397

4. a-galactosidase (stachyose), EC 3.2.1.22
   H2O + Stachyose => Galactose + Melitose  (cytosol)
   Genes: 1623_._13_._peg_._991

5. melibiose galactohydrolase, EC 3.2.1.22
   H2O + Melibiose <=> D-Glucose + Galactose  (cytosol)
   Genes: 1623_._13_._peg_._991

6. ATP:D-galactose 1-phosphotransferase, EC 2.7.1.6
   ATP + Galactose <=> ADP + H+ + D-Galactose 1-phosphate  (cytosol)
   Genes: 1623_._13_._peg_._1398

7. Raffinose galactohydrolase, EC 3.2.1.22
   H2O + Melitose => Sucrose + Galactose  (cytosol)
   Genes: 1623_._13_._peg_._991

8. sucrose glucohydrolase, EC 3.2.1.10, 3.2.1.20, 3.2.1.48
   H2O + Sucrose => D-Glucose + D-Fructose  (cytosol)
   Genes: 1623_._13_._peg_._11

9. Lactose 6-phosphate 6-phosphogalactohydrolase, EC 3.2.1.85
   H2O + Lactose-6-phosphate => beta-D-Glucose + 6-Phospho-D-galactose  (cytosol)
   Genes: 1623_._13_._peg_._43

10. D-Galactose 6-phosphate ketol-isomerase, EC 5.3.1.26
   6-Phospho-D-galactose <=> D-Tagatose 6-phosphate  (cytosol)
   Genes: 1623_._13_._peg_._65 or 1623_._13_._peg_._66

11. UTP:D-Tagatose 6-phosphate 1-phosphotransferase, EC 2.7.1.11
   UTP + D-Tagatose 6-phosphate <=> UDP + H+ + D-Tagatose 1,6-biphosphate  (cytosol)
   Genes: 1623_._13_._peg_._1350 or 1623_._13_._peg_._1653

12. CTP:D-Tagatose 6-phosphate 1-phosphotransferase, EC 2.7.1.11
   CTP + D-Tagatose 6-phosphate <=> H+ + CDP + D-Tagatose 1,6-biphosphate  (cytosol)
   Genes: 1623_._13_._peg_._1350 or 1623_._13_._peg_._1653

13. ATP:D-tagatose-6-phosphate 1-phosphotransferase, EC 2.7.1.11, 2.7.1.144, 2.7.1.56
   ATP + D-Tagatose 6-phosphate <=> ADP + H+ + D-Tagatose 1,6-biphosphate  (cytosol)
   Genes: (1623_._13_._peg_._1619 and 1623_._13_._peg_._63) or 1623_._13_._peg_._321 or (1623_._13_._peg_._1350 or 1623_._13_._peg_._1653) or 1623_._13_._peg_._1398

14. ITP:D-Tagatose 6-phosphate 1-phosphotransferase, EC 2.7.1.11
   ITP + D-Tagatose 6-phosphate <=> H+ + IDP + D-Tagatose 1,6-biphosphate  (cytosol)
   Genes: 1623_._13_._peg_._1350 or 1623_._13_._peg_._1653

15. D-tagatose 1,6-bisphosphate D-glyceraldehyde-3-phosphate-lyase (glycerone-phosphate-forming), EC 4.1.2.40
   D-Tagatose 1,6-biphosphate <=> Glycerone-phosphate + Glyceraldehyde3-phosphate  (cytosol)
   Genes: 1623_._13_._peg_._67

16. rxn03838, EC 3.2.1.22
   H2O + Manninotriose => Galactose + Melibiose  (cytosol)
   Genes: 1623_._13_._peg_._991

Genes: 1623_._13_._peg_._1350, 1623_._13_._peg_._1653, 1623_._13_._peg_._1619, 1623_._13_._peg_._63, 1623_._13_._peg_._321, 1623_._13_._peg_._1398, 1623_._13_._peg_._1844, 1623_._13_._peg_._775, 1623_._13_._peg_._67, 1623_._13_._peg_._11, 1623_._13_._peg_._1569, 1623_._13_._peg_._1846, 1623_._13_._peg_._65, 1623_._13_._peg_._66, 1623_._13_._peg_._991, 1623_._13_._peg_._1397, 1623_._13_._peg_._43

Subsystem: Galactose metabolism